Reactions with no subsystem in an organism or community that the file does not name (part 1 of 3)
Subsystem of Model Exported from COBRA Toolbox (emilpaulitz/PCM), a genome-scale metabolic model of an organism or community that the file does not name. It holds 668 reactions and 519 genes.

1. usage_prot_A0A1I9LMN9
   prot_pool => prot_A0A1I9LMN9  (chloroplast)
   Genes: At3g55870

2. usage_prot_B5X4Z4
   prot_pool => prot_B5X4Z4  (chloroplast)
   Genes: At4g37670

3. usage_prot_B9DFU2
   prot_pool => prot_B9DFU2  (chloroplast)
   Genes: At2g26170

4. usage_prot_B9DHD3
   prot_pool => prot_B9DHD3  (chloroplast)
   Genes: At5g10330

5. usage_prot_F4I907
   prot_pool => prot_F4I907  (chloroplast)
   Genes: At1g17650

6. usage_prot_F4IPY2
   prot_pool => prot_F4IPY2  (chloroplast)
   Genes: At2g31170

7. usage_prot_F4JHA2
   prot_pool => prot_F4JHA2  (chloroplast)
   Genes: At4g02260

8. usage_prot_F4JJT9
   prot_pool => prot_F4JJT9  (chloroplast)
   Genes: At4g33760

9. usage_prot_F4KE63
   prot_pool => prot_F4KE63  (chloroplast)
   Genes: At5g16715

10. usage_prot_G00000
   prot_pool => prot_G00000  (chloroplast)
   Genes: ATAre_1_1G35960

11. usage_prot_G00008
   prot_pool => prot_G00008  (chloroplast)
   Genes: ATAre_1_1G36790

12. usage_prot_G00012
   prot_pool => prot_G00012  (chloroplast)
   Genes: ATAre_1_1G71460

13. usage_prot_G00021
   prot_pool => prot_G00021  (chloroplast)
   Genes: ATAre_1_1G14520

14. usage_prot_G00024
   prot_pool => prot_G00024  (chloroplast)
   Genes: ATAre_1_1G24710

15. usage_prot_G00025
   prot_pool => prot_G00025  (chloroplast)
   Genes: ATAre_1_1G44190

16. usage_prot_G00030
   prot_pool => prot_G00030  (chloroplast)
   Genes: ATAre_1_1G65690

17. usage_prot_G00031
   prot_pool => prot_G00031  (chloroplast)
   Genes: ATAre_1_1G17100

18. usage_prot_G00036
   prot_pool => prot_G00036  (chloroplast)
   Genes: ATAre_1_1G25840

19. usage_prot_G00042
   prot_pool => prot_G00042  (chloroplast)
   Genes: ATAre_1_1G54200

20. usage_prot_G00047
   prot_pool => prot_G00047  (chloroplast)
   Genes: ATAre_1_1G17370

21. usage_prot_G00051
   prot_pool => prot_G00051  (chloroplast)
   Genes: ATAre_1_1G18220

22. usage_prot_G00053
   prot_pool => prot_G00053  (chloroplast)
   Genes: ATAre_1_1G42150

23. usage_prot_G00058
   prot_pool => prot_G00058  (chloroplast)
   Genes: ATAre_1_1G55880

24. usage_prot_G00062
   prot_pool => prot_G00062  (chloroplast)
   Genes: ATAre_1_1G41030

25. usage_prot_G00066
   prot_pool => prot_G00066  (chloroplast)
   Genes: ATAre_1_1G68400

26. usage_prot_G00074
   prot_pool => prot_G00074  (chloroplast)
   Genes: ATAre_1_1G50070

27. usage_prot_G00078
   prot_pool => prot_G00078  (chloroplast)
   Genes: ATAre_1_1G10190

28. pyruvate:[dihydrolipoyllysine-residue acetyltransferase]-lipoyllysine 2-oxidoreductase (decarboxylating, acceptor-acetylating), EC 1.2.4.1
   Pyruvate + H+, proton + (R)-N6-lipoyl-L-lysyl-[protein] + 0.0225383 prot_G00078 => (R)-N6-(S8-acetyldihydrolipoyl)-L-lysine residue + CO2, carbon dioxide  (chloroplast)
   Genes: ATAre_1_1G10190

29. formate:NADP+ oxidoreductase (reversible), EC 1.17.1.10
   Nicotinamide adenine dinucleotide phosphate - reduced + CO2, carbon dioxide + 0.448197 prot_standard => Nicotinamide adenine dinucleotide phosphate + Formate  (chloroplast)
   Note: Evidence and GPR from Uniprot or BRENDA

30. formate:NADP+ oxidoreductase, EC 1.17.1.10
   Nicotinamide adenine dinucleotide phosphate + Formate + 0.448197 prot_standard => Nicotinamide adenine dinucleotide phosphate - reduced + CO2, carbon dioxide  (chloroplast)
   Note: Evidence and GPR from Uniprot or BRENDA

31. usage_prot_G00083
   prot_pool => prot_G00083  (chloroplast)
   Genes: ATAre_1_1G37720

32. usage_prot_G00089
   prot_pool => prot_G00089  (chloroplast)
   Genes: ATAre_1_1G17220

33. usage_prot_G00093
   prot_pool => prot_G00093  (chloroplast)
   Genes: ATAre_1_1G18690

34. usage_prot_G00104
   prot_pool => prot_G00104  (chloroplast)
   Genes: ATAre_1_1G30590

35. usage_prot_G00107
   prot_pool => prot_G00107  (chloroplast)
   Genes: ATAre_1_1G66460

36. usage_prot_G00110
   prot_pool => prot_G00110  (chloroplast)
   Genes: ATAre_1_1G38630

37. usage_prot_G00114
   prot_pool => prot_G00114  (chloroplast)
   Genes: ATAre_1_1G59240

38. usage_prot_G00120
   prot_pool => prot_G00120  (chloroplast)
   Genes: ATAre_1_1G24420

39. usage_prot_G00121
   prot_pool => prot_G00121  (chloroplast)
   Genes: ATAre_1_1G50000

40. usage_prot_G00125
   prot_pool => prot_G00125  (chloroplast)
   Genes: ATAre_1_1G64110

41. usage_prot_G00127
   prot_pool => prot_G00127  (chloroplast)
   Genes: ATAre_1_1G37630

42. usage_prot_G00133
   prot_pool => prot_G00133  (chloroplast)
   Genes: ATAre_1_1G63860

43. usage_prot_G00135
   prot_pool => prot_G00135  (chloroplast)
   Genes: ATAre_1_1G69920

44. usage_prot_G00136
   prot_pool => prot_G00136  (chloroplast)
   Genes: ATAre_1_1G41870

45. usage_prot_G00138
   prot_pool => prot_G00138  (chloroplast)
   Genes: ATAre_1_1G46970

46. usage_prot_G00142
   prot_pool => prot_G00142  (chloroplast)
   Genes: ATAre_1_1G55850

47. usage_prot_G00146
   prot_pool => prot_G00146  (chloroplast)
   Genes: ATAre_1_1G28220

48. usage_prot_G00151
   prot_pool => prot_G00151  (chloroplast)
   Genes: ATAre_1_1G27270

49. usage_prot_G00155
   prot_pool => prot_G00155  (chloroplast)
   Genes: ATAre_1_1G15530

50. usage_prot_G00161
   prot_pool => prot_G00161  (chloroplast)
   Genes: ATAre_1_1G42130

51. usage_prot_G00162
   prot_pool => prot_G00162  (chloroplast)
   Genes: ATAre_1_1G57240

52. usage_prot_G00167
   prot_pool => prot_G00167  (chloroplast)
   Genes: ATAre_1_1G65250

53. usage_prot_G00170
   prot_pool => prot_G00170  (chloroplast)
   Genes: ATAre_1_1G50270

54. usage_prot_G00171
   prot_pool => prot_G00171  (chloroplast)
   Genes: ATAre_1_1G59420

55. usage_prot_G00177
   prot_pool => prot_G00177  (chloroplast)
   Genes: ATAre_1_1G61290

56. usage_prot_G00178
   prot_pool => prot_G00178  (chloroplast)
   Genes: ATAre_1_1G65490

57. usage_prot_G00182
   prot_pool => prot_G00182  (chloroplast)
   Genes: ATAre_1_1G41540

58. usage_prot_G00193
   prot_pool => prot_G00193  (chloroplast)
   Genes: ATAre_1_1G26390

59. usage_prot_G00196
   prot_pool => prot_G00196  (chloroplast)
   Genes: ATAre_1_1G32860

60. usage_prot_G00197
   prot_pool => prot_G00197  (chloroplast)
   Genes: ATAre_1_1G27050

61. usage_prot_G00208
   prot_pool => prot_G00208  (chloroplast)
   Genes: ATAre_1_1G22890

62. usage_prot_G00214
   prot_pool => prot_G00214  (chloroplast)
   Genes: ATAre_1_1G36360

63. ATP:HCO3- phosphotransferase, EC 6.3.5.5
   Adenosine 5-triphosphate + 2 H+, proton + Bicarbonate + 3.20594 prot_G00214 => Adenosine 5-diphosphate + Carboxyphosphate  (chloroplast)
   Genes: ATAre_1_1G36360

64. ADP:D-ribose-5-phosphate adenylyltransferase, EC 2.7.7.35
   Adenosine 5-diphosphate + 3 H+, proton + D-Ribose 5-phosphate + 0.448197 prot_standard => Orthophosphate + ADP-ribose  (chloroplast)
   Note: Evidence and GPR from Uniprot or BRENDA

65. ADP-glucose:D-fructose 2-alpha-D-glucosyltransferase, EC 2.4.1.13
   Adenosine 5-diphosphate + H+, proton + Sucrose + 0.647426 prot_Q00917 => D-Fructose + ADP-Glucose  (chloroplast)
   Genes: At5g49190
   Note: Evidence and GPR from Uniprot or BRENDA

66. ADP-glucose:D-fructose 2-alpha-D-glucosyltransferase (reversible), EC 2.4.1.13
   D-Fructose + ADP-Glucose + 0.647426 prot_Q00917 => Adenosine 5-diphosphate + H+, proton + Sucrose  (chloroplast)
   Genes: At5g49190
   Note: Evidence and GPR from Uniprot or BRENDA

67. spontaneous NADH damaging; MNXR117736
   H2O, water + Nicotinamide adenine dinucleotide - reduced + 2 H+, proton + 0.448197 prot_standard => (6S)-6beta-Hydroxy-1,4,5,6-tetrahydronicotinamide-adenine dinucleotide  (chloroplast)

68. glutathione:NAD+ oxidoreductase (reversible), EC 1.8.1.7
   Nicotinamide adenine dinucleotide - reduced + H+, proton + Glutathione disulfide + 0.28052 prot_G00690 => 2 Glutathione + Nicotinamide adenine dinucleotide  (chloroplast)
   Genes: ATAre_1_3G49690

69. glutathione:NAD+ oxidoreductase, EC 1.8.1.7
   2 Glutathione + Nicotinamide adenine dinucleotide + 0.261826 prot_G00690 => Nicotinamide adenine dinucleotide - reduced + H+, proton + Glutathione disulfide  (chloroplast)
   Genes: ATAre_1_3G49690

70. glutamate racemase, EC 5.1.1.3
   Glutamate + H+, proton + 0.448197 prot_standard => D-Glutamate  (chloroplast)
   Note: Evidence exists only for production of D-glutamate, so there must be some way to get rid of it

71. glutamate racemase (reversible), EC 5.1.1.3
   D-Glutamate + 0.448197 prot_standard => Glutamate + H+, proton  (chloroplast)
   Note: Evidence exists only for production of D-glutamate, so there must be some way to get rid of it

72. GTP:pyruvate 2-O-phosphotransferase, EC 2.7.1.40
   Phosphoenolpyruvate + H+, proton + Guanosine diphosphate + 0.00453478 prot_G00245 + 0.00471312 prot_G00926 => Pyruvate + Guanosine triphosphate  (chloroplast)
   Genes: ATAre_1_1G38690 and ATAre_1_3G32040

73. D-alanine:2-oxoglutarate aminotransferase (reversible), EC 2.6.1.21
   Pyruvate + D-Glutamate + 0.0335498 prot_Q8L493 => alpha-Ketoglutarate, 2-Oxoglutarate + H+, proton + D-Alanine  (chloroplast)
   Genes: At5g57850
   Note: Imported from aragem model, gpr from Uniprot

74. D-alanine:2-oxoglutarate aminotransferase, EC 2.6.1.21
   alpha-Ketoglutarate, 2-Oxoglutarate + H+, proton + D-Alanine + 0.0335498 prot_Q8L493 => Pyruvate + D-Glutamate  (chloroplast)
   Genes: At5g57850
   Note: Imported from aragem model, gpr from Uniprot

75. pyruvate:[dihydrolipoyllysine-residue acetyltransferase]-lipoyllysine 2-oxidoreductase (decarboxylating, acceptor-acetylating), EC 1.2.4.1
   Pyruvate + H+, proton + (R)-N6-lipoyl-L-lysyl-[protein] + 0.0210997 prot_G00393 => (R)-N6-(S8-acetyldihydrolipoyl)-L-lysine residue + CO2, carbon dioxide  (chloroplast)
   Genes: ATAre_1_1G36570

76. pyruvate:[dihydrolipoyllysine-residue acetyltransferase]-lipoyllysine 2-oxidoreductase (decarboxylating, acceptor-acetylating), EC 1.2.4.1
   Pyruvate + H+, proton + (R)-N6-lipoyl-L-lysyl-[protein] + 0.0209499 prot_G00549 => (R)-N6-(S8-acetyldihydrolipoyl)-L-lysine residue + CO2, carbon dioxide  (chloroplast)
   Genes: ATAre_1_2G32890

77. 2-Acetolactate pyruvate-lyase (carboxylating) (reversible), EC 2.2.1.6
   Pyruvate + 2-(alpha-Hydroxyethyl)thiamine diphosphate + 1.04377 prot_G00720 => ThPP, Thiamine pyrophosphate + 2-Acetolactate  (chloroplast)
   Genes: ATAre_1_3G43800

78. 2-Acetolactate pyruvate-lyase (carboxylating), EC 2.2.1.6
   ThPP, Thiamine pyrophosphate + 2-Acetolactate + 1.13234 prot_G00720 => Pyruvate + 2-(alpha-Hydroxyethyl)thiamine diphosphate  (chloroplast)
   Genes: ATAre_1_3G43800

79. (S)-2-Aceto-2-hydroxybutanoate pyruvate-lyase (carboxylating), EC 2.2.1.6
   H+, proton + 2-Oxobutanoate + 2-(alpha-Hydroxyethyl)thiamine diphosphate + 5.09234 prot_G00720 => ThPP, Thiamine pyrophosphate + (S)-2-Aceto-2-hydroxybutanoate  (chloroplast)
   Genes: ATAre_1_3G43800

80. (S)-2-Aceto-2-hydroxybutanoate pyruvate-lyase (carboxylating) (reversible), EC 2.2.1.6
   ThPP, Thiamine pyrophosphate + (S)-2-Aceto-2-hydroxybutanoate + 1.13234 prot_G00720 => H+, proton + 2-Oxobutanoate + 2-(alpha-Hydroxyethyl)thiamine diphosphate  (chloroplast)
   Genes: ATAre_1_3G43800

81. GTP:pyruvate 2-O-phosphotransferase, EC 2.7.1.40
   Phosphoenolpyruvate + H+, proton + Guanosine diphosphate + 0.00471312 prot_G00926 + 0.00459929 prot_G01527 => Pyruvate + Guanosine triphosphate  (chloroplast)
   Genes: ATAre_1_3G32040 and ATAre_1_5G50840

82. CTP:pyruvate 2-O-phosphotransferase, EC 2.7.1.40
   Phosphoenolpyruvate + H+, proton + CDP + 0.00453478 prot_G00245 + 0.00471312 prot_G00926 => Pyruvate + Cytidine triphosphate  (chloroplast)
   Genes: ATAre_1_1G38690 and ATAre_1_3G32040

83. CTP:D-fructose-6-phosphate 1-phosphotransferase, EC 2.7.1.11
   H+, proton + D-Fructose 6-phosphate + Cytidine triphosphate + 0.446449 prot_G00539 => CDP + Fructose 1,6-bisphosphate  (chloroplast)
   Genes: ATAre_1_2G21750

84. CTP:pyruvate 2-O-phosphotransferase, EC 2.7.1.40
   Phosphoenolpyruvate + H+, proton + CDP + 0.00471312 prot_G00926 + 0.00459929 prot_G01527 => Pyruvate + Cytidine triphosphate  (chloroplast)
   Genes: ATAre_1_3G32040 and ATAre_1_5G50840

85. CTP:D-fructose-6-phosphate 1-phosphotransferase, EC 2.7.1.11
   H+, proton + D-Fructose 6-phosphate + Cytidine triphosphate + 0.226505 prot_G01554 => CDP + Fructose 1,6-bisphosphate  (chloroplast)
   Genes: ATAre_1_5G59320

86. UTP:pyruvate 2-O-phosphotransferase, EC 2.7.1.40
   Uridine diphosphate + Phosphoenolpyruvate + H+, proton + 0.00453478 prot_G00245 + 0.00471312 prot_G00926 => Pyruvate + Uridine triphosphate  (chloroplast)
   Genes: ATAre_1_1G38690 and ATAre_1_3G32040

87. UTP:D-fructose-6-phosphate 1-phosphotransferase, EC 2.7.1.11
   Uridine triphosphate + H+, proton + D-Fructose 6-phosphate + 0.446449 prot_G00539 => Uridine diphosphate + Fructose 1,6-bisphosphate  (chloroplast)
   Genes: ATAre_1_2G21750

88. UTP:pyruvate 2-O-phosphotransferase, EC 2.7.1.40
   Uridine diphosphate + Phosphoenolpyruvate + H+, proton + 0.00471312 prot_G00926 + 0.00459929 prot_G01527 => Pyruvate + Uridine triphosphate  (chloroplast)
   Genes: ATAre_1_3G32040 and ATAre_1_5G50840

89. UTP:D-fructose-6-phosphate 1-phosphotransferase, EC 2.7.1.11
   Uridine triphosphate + H+, proton + D-Fructose 6-phosphate + 0.226505 prot_G01554 => Uridine diphosphate + Fructose 1,6-bisphosphate  (chloroplast)
   Genes: ATAre_1_5G59320

90. ITP:pyruvate 2-O-phosphotransferase, EC 2.7.1.40
   Phosphoenolpyruvate + 2 H+, proton + IDP + 0.00453478 prot_G00245 + 0.00471312 prot_G00926 => Pyruvate + ITP  (chloroplast)
   Genes: ATAre_1_1G38690 and ATAre_1_3G32040

91. ITP:D-fructose-6-phosphate 1-phosphotransferase, EC 2.7.1.11
   ITP + D-Fructose 6-phosphate + 0.446449 prot_G00539 => IDP + Fructose 1,6-bisphosphate  (chloroplast)
   Genes: ATAre_1_2G21750

92. ITP:pyruvate 2-O-phosphotransferase, EC 2.7.1.40
   Phosphoenolpyruvate + 2 H+, proton + IDP + 0.00471312 prot_G00926 + 0.00459929 prot_G01527 => Pyruvate + ITP  (chloroplast)
   Genes: ATAre_1_3G32040 and ATAre_1_5G50840

93. ITP:D-fructose-6-phosphate 1-phosphotransferase, EC 2.7.1.11
   ITP + D-Fructose 6-phosphate + 0.226505 prot_G01554 => IDP + Fructose 1,6-bisphosphate  (chloroplast)
   Genes: ATAre_1_5G59320

94. dATP:pyruvate 2-O-phosphotransferase, EC 2.7.1.40
   Phosphoenolpyruvate + H+, proton + dADP + 0.00453478 prot_G00245 + 0.00471312 prot_G00926 => Pyruvate + dATP  (chloroplast)
   Genes: ATAre_1_1G38690 and ATAre_1_3G32040

95. dATP:pyruvate 2-O-phosphotransferase, EC 2.7.1.40
   Phosphoenolpyruvate + H+, proton + dADP + 0.00471312 prot_G00926 + 0.00459929 prot_G01527 => Pyruvate + dATP  (chloroplast)
   Genes: ATAre_1_3G32040 and ATAre_1_5G50840

96. L-glutamine:phenylpyruvate aminotransferase, EC 2.6.1.64
   Glutamine + H+, proton + Phenylpyruvate + 0.448197 prot_standard => 2-Oxoglutaramate + Phenylalanine  (chloroplast)
   Note: Evidence and GPR from Uniprot or BRENDA

97. L-glutamine:phenylpyruvate aminotransferase (reversible), EC 2.6.1.64
   2-Oxoglutaramate + Phenylalanine + 0.448197 prot_standard => Glutamine + H+, proton + Phenylpyruvate  (chloroplast)
   Note: Evidence and GPR from Uniprot or BRENDA

98. dimethylallyl-diphosphate:isopentenyl-diphosphate dimethylallylcistransferase, EC 2.5.1.142, 2.5.1.28, 2.5.1.92
   3 H+, proton + [PR0101] Isopentenyl_diphosphate + Dimethylallyl_diphosphate + 0.448197 prot_standard => Diphosphate, Pyrophosphate + Neryl diphosphate  (chloroplast)
   Note: Evidence and GPR from Uniprot or BRENDA

99. rxn12008, EC 2.5.1.-
   Diphosphate, Pyrophosphate + all-trans-Octaprenyl diphosphate + 27.7594 prot_Q5M731 => [PR0101] Isopentenyl_diphosphate + all-trans-Heptaprenyl diphosphate  (chloroplast)
   Genes: At1g22940
   Note: Imported from aragem model, gpr from Uniprot

100. trans-hexaprenyltranstransferase, EC 2.5.1.-
   [PR0101] Isopentenyl_diphosphate + all-trans-Hexaprenyl diphosphate + 34.2924 prot_Q5M731 => Diphosphate, Pyrophosphate + all-trans-Heptaprenyl diphosphate  (chloroplast)
   Genes: At1g22940
   Note: Imported from aragem model, gpr from Uniprot

101. rxn12008, EC 2.5.1.-
   Diphosphate, Pyrophosphate + all-trans-Octaprenyl diphosphate + 76.9609 prot_Q8S948 => [PR0101] Isopentenyl_diphosphate + all-trans-Heptaprenyl diphosphate  (chloroplast)
   Genes: At1g78510
   Note: Imported from aragem model, gpr from Uniprot

102. trans-hexaprenyltranstransferase, EC 2.5.1.-
   [PR0101] Isopentenyl_diphosphate + all-trans-Hexaprenyl diphosphate + 80.4705 prot_Q8S948 => Diphosphate, Pyrophosphate + all-trans-Heptaprenyl diphosphate  (chloroplast)
   Genes: At1g78510
   Note: Imported from aragem model, gpr from Uniprot

103. rxn12008, EC 2.5.1.-
   Diphosphate, Pyrophosphate + all-trans-Octaprenyl diphosphate + 225.295 prot_Q9ZU77 => [PR0101] Isopentenyl_diphosphate + all-trans-Heptaprenyl diphosphate  (chloroplast)
   Genes: At2g18620
   Note: Imported from aragem model, gpr from Uniprot

104. trans-hexaprenyltranstransferase, EC 2.5.1.-
   [PR0101] Isopentenyl_diphosphate + all-trans-Hexaprenyl diphosphate + 236.586 prot_Q9ZU77 => Diphosphate, Pyrophosphate + all-trans-Heptaprenyl diphosphate  (chloroplast)
   Genes: At2g18620
   Note: Imported from aragem model, gpr from Uniprot

105. rxn12008, EC 2.5.1.-
   Diphosphate, Pyrophosphate + all-trans-Octaprenyl diphosphate + 27.6895 prot_Q9LRR0 => [PR0101] Isopentenyl_diphosphate + all-trans-Heptaprenyl diphosphate  (chloroplast)
   Genes: At3g14510
   Note: Imported from aragem model, gpr from Uniprot

106. trans-hexaprenyltranstransferase, EC 2.5.1.-
   [PR0101] Isopentenyl_diphosphate + all-trans-Hexaprenyl diphosphate + 28.9043 prot_Q9LRR0 => Diphosphate, Pyrophosphate + all-trans-Heptaprenyl diphosphate  (chloroplast)
   Genes: At3g14510
   Note: Imported from aragem model, gpr from Uniprot

107. rxn12008, EC 2.5.1.-
   Diphosphate, Pyrophosphate + all-trans-Octaprenyl diphosphate + 583.832 prot_Q9LUE1 => [PR0101] Isopentenyl_diphosphate + all-trans-Heptaprenyl diphosphate  (chloroplast)
   Genes: At3g14530
   Note: Imported from aragem model, gpr from Uniprot

108. trans-hexaprenyltranstransferase, EC 2.5.1.-
   [PR0101] Isopentenyl_diphosphate + all-trans-Hexaprenyl diphosphate + 603.511 prot_Q9LUE1 => Diphosphate, Pyrophosphate + all-trans-Heptaprenyl diphosphate  (chloroplast)
   Genes: At3g14530
   Note: Imported from aragem model, gpr from Uniprot

109. rxn12008, EC 2.5.1.-
   Diphosphate, Pyrophosphate + all-trans-Octaprenyl diphosphate + 36.6633 prot_Q9LUD9 => [PR0101] Isopentenyl_diphosphate + all-trans-Heptaprenyl diphosphate  (chloroplast)
   Genes: At3g14550
   Note: Imported from aragem model, gpr from Uniprot

110. trans-hexaprenyltranstransferase, EC 2.5.1.-
   [PR0101] Isopentenyl_diphosphate + all-trans-Hexaprenyl diphosphate + 38.5495 prot_Q9LUD9 => Diphosphate, Pyrophosphate + all-trans-Heptaprenyl diphosphate  (chloroplast)
   Genes: At3g14550
   Note: Imported from aragem model, gpr from Uniprot

111. rxn12008, EC 2.5.1.-
   Diphosphate, Pyrophosphate + all-trans-Octaprenyl diphosphate + 37.3429 prot_Q9LIA0 => [PR0101] Isopentenyl_diphosphate + all-trans-Heptaprenyl diphosphate  (chloroplast)
   Genes: At3g29430
   Note: Imported from aragem model, gpr from Uniprot

112. trans-hexaprenyltranstransferase, EC 2.5.1.-
   [PR0101] Isopentenyl_diphosphate + all-trans-Hexaprenyl diphosphate + 39.4941 prot_Q9LIA0 => Diphosphate, Pyrophosphate + all-trans-Heptaprenyl diphosphate  (chloroplast)
   Genes: At3g29430
   Note: Imported from aragem model, gpr from Uniprot

113. rxn12008, EC 2.5.1.-
   Diphosphate, Pyrophosphate + all-trans-Octaprenyl diphosphate + 93.9666 prot_Q9LHR4 => [PR0101] Isopentenyl_diphosphate + all-trans-Heptaprenyl diphosphate  (chloroplast)
   Genes: At3g32040
   Note: Imported from aragem model, gpr from Uniprot

114. trans-hexaprenyltranstransferase, EC 2.5.1.-
   [PR0101] Isopentenyl_diphosphate + all-trans-Hexaprenyl diphosphate + 98.4127 prot_Q9LHR4 => Diphosphate, Pyrophosphate + all-trans-Heptaprenyl diphosphate  (chloroplast)
   Genes: At3g32040
   Note: Imported from aragem model, gpr from Uniprot

115. rxn12008, EC 2.5.1.-
   Diphosphate, Pyrophosphate + all-trans-Octaprenyl diphosphate + 22.3278 prot_P34802 => [PR0101] Isopentenyl_diphosphate + all-trans-Heptaprenyl diphosphate  (chloroplast)
   Genes: At4g36810
   Note: Imported from aragem model, gpr from Uniprot

116. trans-hexaprenyltranstransferase, EC 2.5.1.-
   [PR0101] Isopentenyl_diphosphate + all-trans-Hexaprenyl diphosphate + 23.8807 prot_P34802 => Diphosphate, Pyrophosphate + all-trans-Heptaprenyl diphosphate  (chloroplast)
   Genes: At4g36810
   Note: Imported from aragem model, gpr from Uniprot

117. (reversible), EC 2.5.1.142, 2.5.1.92
   Diphosphate, Pyrophosphate + 2-cis,6-cis-Farnesyl diphosphate + 0.448197 prot_standard => [PR0101] Isopentenyl_diphosphate + Neryl diphosphate  (chloroplast)

118. PPTT, EC 2.5.1.-
   [PR0101] Isopentenyl_diphosphate + all-trans-Pentaprenyl diphosphate + 39.6107 prot_Q5M731 => Diphosphate, Pyrophosphate + all-trans-Hexaprenyl diphosphate  (chloroplast)
   Genes: At1g22940
   Note: Imported from aragem model, gpr from Uniprot

119. (reversible), EC 2.5.1.142
   Diphosphate, Pyrophosphate + Nerylneryl diphosphate + 0.448197 prot_standard => [PR0101] Isopentenyl_diphosphate + 2-cis,6-cis-Farnesyl diphosphate  (chloroplast)

120. PPTT, EC 2.5.1.-
   [PR0101] Isopentenyl_diphosphate + all-trans-Pentaprenyl diphosphate + 83.1799 prot_Q8S948 => Diphosphate, Pyrophosphate + all-trans-Hexaprenyl diphosphate  (chloroplast)
   Genes: At1g78510
   Note: Imported from aragem model, gpr from Uniprot

121. PPTT, EC 2.5.1.-
   [PR0101] Isopentenyl_diphosphate + all-trans-Pentaprenyl diphosphate + 244.955 prot_Q9ZU77 => Diphosphate, Pyrophosphate + all-trans-Hexaprenyl diphosphate  (chloroplast)
   Genes: At2g18620
   Note: Imported from aragem model, gpr from Uniprot

122. PPTT, EC 2.5.1.-
   [PR0101] Isopentenyl_diphosphate + all-trans-Pentaprenyl diphosphate + 29.8548 prot_Q9LRR0 => Diphosphate, Pyrophosphate + all-trans-Hexaprenyl diphosphate  (chloroplast)
   Genes: At3g14510
   Note: Imported from aragem model, gpr from Uniprot

123. PPTT, EC 2.5.1.-
   [PR0101] Isopentenyl_diphosphate + all-trans-Pentaprenyl diphosphate + 617.385 prot_Q9LUE1 => Diphosphate, Pyrophosphate + all-trans-Hexaprenyl diphosphate  (chloroplast)
   Genes: At3g14530
   Note: Imported from aragem model, gpr from Uniprot

124. PPTT, EC 2.5.1.-
   [PR0101] Isopentenyl_diphosphate + all-trans-Pentaprenyl diphosphate + 40.0223 prot_Q9LUD9 => Diphosphate, Pyrophosphate + all-trans-Hexaprenyl diphosphate  (chloroplast)
   Genes: At3g14550
   Note: Imported from aragem model, gpr from Uniprot

125. PPTT, EC 2.5.1.-
   [PR0101] Isopentenyl_diphosphate + all-trans-Pentaprenyl diphosphate + 41.1821 prot_Q9LIA0 => Diphosphate, Pyrophosphate + all-trans-Hexaprenyl diphosphate  (chloroplast)
   Genes: At3g29430
   Note: Imported from aragem model, gpr from Uniprot

126. PPTT, EC 2.5.1.-
   [PR0101] Isopentenyl_diphosphate + all-trans-Pentaprenyl diphosphate + 101.841 prot_Q9LHR4 => Diphosphate, Pyrophosphate + all-trans-Hexaprenyl diphosphate  (chloroplast)
   Genes: At3g32040
   Note: Imported from aragem model, gpr from Uniprot

127. PPTT, EC 2.5.1.-
   [PR0101] Isopentenyl_diphosphate + all-trans-Pentaprenyl diphosphate + 24.8043 prot_P34802 => Diphosphate, Pyrophosphate + all-trans-Hexaprenyl diphosphate  (chloroplast)
   Genes: At4g36810
   Note: Imported from aragem model, gpr from Uniprot

128. (E)-octaprenyl-diphosphate:isopentenyl-diphosphate octaprenyltranstransferase, EC 2.5.1.-
   [PR0101] Isopentenyl_diphosphate + all-trans-Octaprenyl diphosphate + 27.7594 prot_Q5M731 => Diphosphate, Pyrophosphate + all-trans-Nonaprenyl diphosphate  (chloroplast)
   Genes: At1g22940
   Note: Imported from aragem model, gpr from Uniprot

129. (E)-octaprenyl-diphosphate:isopentenyl-diphosphate octaprenyltranstransferase, EC 2.5.1.-
   [PR0101] Isopentenyl_diphosphate + all-trans-Octaprenyl diphosphate + 76.9609 prot_Q8S948 => Diphosphate, Pyrophosphate + all-trans-Nonaprenyl diphosphate  (chloroplast)
   Genes: At1g78510
   Note: Imported from aragem model, gpr from Uniprot

130. (E)-octaprenyl-diphosphate:isopentenyl-diphosphate octaprenyltranstransferase, EC 2.5.1.-
   [PR0101] Isopentenyl_diphosphate + all-trans-Octaprenyl diphosphate + 225.295 prot_Q9ZU77 => Diphosphate, Pyrophosphate + all-trans-Nonaprenyl diphosphate  (chloroplast)
   Genes: At2g18620
   Note: Imported from aragem model, gpr from Uniprot

131. (E)-octaprenyl-diphosphate:isopentenyl-diphosphate octaprenyltranstransferase, EC 2.5.1.-
   [PR0101] Isopentenyl_diphosphate + all-trans-Octaprenyl diphosphate + 27.6895 prot_Q9LRR0 => Diphosphate, Pyrophosphate + all-trans-Nonaprenyl diphosphate  (chloroplast)
   Genes: At3g14510
   Note: Imported from aragem model, gpr from Uniprot

132. (E)-octaprenyl-diphosphate:isopentenyl-diphosphate octaprenyltranstransferase, EC 2.5.1.-
   [PR0101] Isopentenyl_diphosphate + all-trans-Octaprenyl diphosphate + 583.832 prot_Q9LUE1 => Diphosphate, Pyrophosphate + all-trans-Nonaprenyl diphosphate  (chloroplast)
   Genes: At3g14530
   Note: Imported from aragem model, gpr from Uniprot

133. (E)-octaprenyl-diphosphate:isopentenyl-diphosphate octaprenyltranstransferase, EC 2.5.1.-
   [PR0101] Isopentenyl_diphosphate + all-trans-Octaprenyl diphosphate + 36.6633 prot_Q9LUD9 => Diphosphate, Pyrophosphate + all-trans-Nonaprenyl diphosphate  (chloroplast)
   Genes: At3g14550
   Note: Imported from aragem model, gpr from Uniprot

134. (E)-octaprenyl-diphosphate:isopentenyl-diphosphate octaprenyltranstransferase, EC 2.5.1.-
   [PR0101] Isopentenyl_diphosphate + all-trans-Octaprenyl diphosphate + 37.3429 prot_Q9LIA0 => Diphosphate, Pyrophosphate + all-trans-Nonaprenyl diphosphate  (chloroplast)
   Genes: At3g29430
   Note: Imported from aragem model, gpr from Uniprot

135. (E)-octaprenyl-diphosphate:isopentenyl-diphosphate octaprenyltranstransferase, EC 2.5.1.-
   [PR0101] Isopentenyl_diphosphate + all-trans-Octaprenyl diphosphate + 93.9666 prot_Q9LHR4 => Diphosphate, Pyrophosphate + all-trans-Nonaprenyl diphosphate  (chloroplast)
   Genes: At3g32040
   Note: Imported from aragem model, gpr from Uniprot

136. (E)-octaprenyl-diphosphate:isopentenyl-diphosphate octaprenyltranstransferase, EC 2.5.1.-
   [PR0101] Isopentenyl_diphosphate + all-trans-Octaprenyl diphosphate + 22.3278 prot_P34802 => Diphosphate, Pyrophosphate + all-trans-Nonaprenyl diphosphate  (chloroplast)
   Genes: At4g36810
   Note: Imported from aragem model, gpr from Uniprot

137. R12638, EC 2.5.1.142, 2.5.1.92
   [PR0101] Isopentenyl_diphosphate + Neryl diphosphate + 0.448197 prot_standard => Diphosphate, Pyrophosphate + 2-cis,6-cis-Farnesyl diphosphate  (chloroplast)

138. R12639, EC 2.5.1.142
   [PR0101] Isopentenyl_diphosphate + 2-cis,6-cis-Farnesyl diphosphate + 0.448197 prot_standard => Diphosphate, Pyrophosphate + Nerylneryl diphosphate  (chloroplast)

139. (E)-heptaprenyl-diphosphate:isopentenyl-diphosphate heptaprenyltranstransferase
   [PR0101] Isopentenyl_diphosphate + all-trans-Heptaprenyl diphosphate + 36.0549 prot_Q5M731 => Diphosphate, Pyrophosphate + all-trans-Octaprenyl diphosphate  (chloroplast)
   Genes: At1g22940

140. (E)-heptaprenyl-diphosphate:isopentenyl-diphosphate heptaprenyltranstransferase
   [PR0101] Isopentenyl_diphosphate + all-trans-Heptaprenyl diphosphate + 0.4159 prot_Q8S948 => Diphosphate, Pyrophosphate + all-trans-Octaprenyl diphosphate  (chloroplast)
   Genes: At1g78510

141. (E)-heptaprenyl-diphosphate:isopentenyl-diphosphate heptaprenyltranstransferase
   [PR0101] Isopentenyl_diphosphate + all-trans-Heptaprenyl diphosphate + 9.44192 prot_Q9ZU77 => Diphosphate, Pyrophosphate + all-trans-Octaprenyl diphosphate  (chloroplast)
   Genes: At2g18620

142. (E)-heptaprenyl-diphosphate:isopentenyl-diphosphate heptaprenyltranstransferase
   [PR0101] Isopentenyl_diphosphate + all-trans-Heptaprenyl diphosphate + 9.82222 prot_Q9LRR0 => Diphosphate, Pyrophosphate + all-trans-Octaprenyl diphosphate  (chloroplast)
   Genes: At3g14510

143. (E)-heptaprenyl-diphosphate:isopentenyl-diphosphate heptaprenyltranstransferase
   [PR0101] Isopentenyl_diphosphate + all-trans-Heptaprenyl diphosphate + 9.76591 prot_Q9LUE1 => Diphosphate, Pyrophosphate + all-trans-Octaprenyl diphosphate  (chloroplast)
   Genes: At3g14530

144. (E)-heptaprenyl-diphosphate:isopentenyl-diphosphate heptaprenyltranstransferase
   [PR0101] Isopentenyl_diphosphate + all-trans-Heptaprenyl diphosphate + 9.80909 prot_Q9LUD9 => Diphosphate, Pyrophosphate + all-trans-Octaprenyl diphosphate  (chloroplast)
   Genes: At3g14550

145. (E)-heptaprenyl-diphosphate:isopentenyl-diphosphate heptaprenyltranstransferase
   [PR0101] Isopentenyl_diphosphate + all-trans-Heptaprenyl diphosphate + 9.72273 prot_Q9LIA0 => Diphosphate, Pyrophosphate + all-trans-Octaprenyl diphosphate  (chloroplast)
   Genes: At3g29430

146. (E)-heptaprenyl-diphosphate:isopentenyl-diphosphate heptaprenyltranstransferase
   [PR0101] Isopentenyl_diphosphate + all-trans-Heptaprenyl diphosphate + 9.83232 prot_Q9LHR4 => Diphosphate, Pyrophosphate + all-trans-Octaprenyl diphosphate  (chloroplast)
   Genes: At3g32040

147. (E)-heptaprenyl-diphosphate:isopentenyl-diphosphate heptaprenyltranstransferase
   [PR0101] Isopentenyl_diphosphate + all-trans-Heptaprenyl diphosphate + 10.1449 prot_P34802 => Diphosphate, Pyrophosphate + all-trans-Octaprenyl diphosphate  (chloroplast)
   Genes: At4g36810